A KEGG organism pathway
Organism: Methylobacterium tardum (Prokaryotes > Bacteria > Alphaproteobacteria > Methylobacterium) (part 3 of 3)
Genes are placed on KEGG's reference pathway by orthology. The organism may not use every step.

## Further reactions
D-Glyceraldehyde 3-phosphate <=> 3-Phospho-D-glyceroyl phosphate. D-Glyceraldehyde 3-phosphate + Orthophosphate + NAD+ <=> 3-Phospho-D-glyceroyl phosphate + NADH + H+ (R01061, EC 1.2.1.12). Catalysed by glyceraldehyde 3-phosphate dehydrogenase (phosphorylating): gap (M6G65_00850).
D-Glyceraldehyde 3-phosphate + D-Fructose 6-phosphate <=> D-Erythrose 4-phosphate + D-Xylulose 5-phosphate. D-Fructose 6-phosphate + D-Glyceraldehyde 3-phosphate <=> D-Erythrose 4-phosphate + D-Xylulose 5-phosphate (R01067, EC 2.2.1.1). Catalysed by transketolase: tkt (M6G65_12855).
D-Glyceraldehyde 3-phosphate + Sedoheptulose 7-phosphate <=> D-Xylulose 5-phosphate + D-Ribose 5-phosphate. Sedoheptulose 7-phosphate + D-Glyceraldehyde 3-phosphate <=> D-Ribose 5-phosphate + D-Xylulose 5-phosphate (R01641, EC 2.2.1.1). Catalysed by transketolase: tkt.
D-Ribose 5-phosphate <=> 5-Phospho-alpha-D-ribose 1-diphosphate. ATP + D-Ribose 5-phosphate <=> AMP + 5-Phospho-alpha-D-ribose 1-diphosphate (R01049, EC 2.7.6.1). Catalysed by ribose-phosphate pyrophosphokinase: M6G65_09370.
D-Ribose 5-phosphate <=> D-Ribulose 5-phosphate (R01056, EC 5.3.1.6). Catalysed by ribose 5-phosphate isomerase A: rpiA (M6G65_01140).
D-Glyceraldehyde 3-phosphate + Sedoheptulose 7-phosphate <=> D-Erythrose 4-phosphate + D-Fructose 6-phosphate. Sedoheptulose 7-phosphate + D-Glyceraldehyde 3-phosphate <=> D-Erythrose 4-phosphate + D-Fructose 6-phosphate (R08575, EC 2.2.1.2). Catalysed by transaldolase / glucose-6-phosphate isomerase: M6G65_12860.
D-Fructose 6-phosphate <=> D-Fructose 1,6-bisphosphate. D-Fructose 1,6-bisphosphate + H2O <=> D-Fructose 6-phosphate + Orthophosphate (R00762, EC 3.1.3.11). Catalysed by fructose-1,6-bisphosphatase II / sedoheptulose-1,7-bisphosphatase: glpX (M6G65_17950).
2-Oxoadipate <=> Glutaryl-CoA. 2-Oxoadipate + CoA + NAD+ <=> Glutaryl-CoA + CO2 + NADH + H+ (R01933, EC 1.2.1.-). Catalysed by dihydrolipoyl dehydrogenase: lpdA, M6G65_29000; 2-oxoglutarate dehydrogenase E2 component (dihydrolipoamide succinyltransferase): odhB.
Glutaryl-CoA <=> Crotonoyl-CoA. Glutaryl-CoA + Electron-transferring flavoprotein <=> Crotonoyl-CoA + Reduced electron-transferring flavoprotein + CO2 (R02488, EC 1.3.8.6). Catalysed by glutaryl-CoA dehydrogenase: M6G65_30075.
Indole <=> L-Tryptophan. L-Serine + Indole <=> L-Tryptophan + H2O (R00674, EC 4.2.1.20). Catalysed by tryptophan synthase beta chain: trpB.
L-Arginine <=> Urea + L-Ornithine. L-Arginine + H2O <=> L-Ornithine + Urea (R00551, EC 3.5.3.1). Catalysed by arginase: rocF (M6G65_01480).
Urea-1-carboxylate <=> CO2. Urea-1-carboxylate + H2O <=> 2 CO2 + 2 Ammonia (R00005, EC 3.5.1.54). Catalysed by allophanate hydrolase: atzF (M6G65_22365).
Propanoyl-CoA <=> (S)-Methylmalonyl-CoA. ATP + Propanoyl-CoA + HCO3- <=> ADP + Orthophosphate + (S)-Methylmalonyl-CoA (R01859, EC 6.4.1.3). Catalysed by propionyl-CoA carboxylase beta subunit: M6G65_07485, M6G65_16710.
Prephenate <=> 3-(4-Hydroxyphenyl)pyruvate. Prephenate + NAD+ <=> 3-(4-Hydroxyphenyl)pyruvate + CO2 + NADH + H+ (R01728, EC 1.3.1.12). Catalysed by cyclohexadieny/prephenate dehydrogenase: M6G65_04415.
Isocitrate <=> Oxalosuccinate. Isocitrate + NADP+ <=> Oxalosuccinate + NADPH + H+ (R01899, EC 1.1.1.42). Catalysed by isocitrate dehydrogenase: M6G65_33055.
Oxalosuccinate <=> 2-Oxoglutarate. Oxalosuccinate <=> 2-Oxoglutarate + CO2 (R00268, EC 1.1.1.42). Catalysed by isocitrate dehydrogenase: M6G65_33055.
(S)-Malate <=> Oxaloacetate. (S)-Malate + Quinone <=> Oxaloacetate + Hydroquinone (R00361, EC 1.1.5.4). Catalysed by malate dehydrogenase (quinone): mqo (M6G65_15515).
(S)-Malate <=> Fumarate. (S)-Malate <=> Fumarate + H2O (R01082, EC 4.2.1.2). Catalysed by fumarate hydratase, class II: fumC (M6G65_23380).
D-Glucose 1-phosphate <=> alpha-D-Glucose 6-phosphate (R00959, EC 5.4.2.2). Catalysed by phosphoglucomutase: M6G65_07090.
alpha-D-Glucose 6-phosphate <=> beta-D-Glucose 6-phosphate (R02739, EC 5.3.1.9). Catalysed by transaldolase / glucose-6-phosphate isomerase: M6G65_12860.
beta-D-Glucose 6-phosphate <=> D-Glucono-1,5-lactone 6-phosphate. beta-D-Glucose 6-phosphate + NADP+ <=> D-Glucono-1,5-lactone 6-phosphate + NADPH + H+ (R02736, EC 1.1.1.363, 1.1.1.49). Catalysed by glucose-6-phosphate 1-dehydrogenase: zwf (M6G65_25090), zwf (M6G65_28530).
D-Glucono-1,5-lactone 6-phosphate <=> 6-Phospho-D-gluconate. D-Glucono-1,5-lactone 6-phosphate + H2O <=> 6-Phospho-D-gluconate (R02035, EC 3.1.1.31). Catalysed by 6-phosphogluconolactonase: pgl (M6G65_12870); 6-phosphogluconolactonase: M6G65_31455.
6-Phospho-D-gluconate <=> D-Ribulose 5-phosphate. 6-Phospho-D-gluconate + NADP+ <=> D-Ribulose 5-phosphate + CO2 + NADPH + H+ (R01528, EC 1.1.1.44). Catalysed by 6-phosphogluconate dehydrogenase: gnd (M6G65_12865).
6-Phospho-D-gluconate <=> D-Ribulose 5-phosphate. 6-Phospho-D-gluconate + NAD+ <=> D-Ribulose 5-phosphate + CO2 + NADH + H+ (R10221, EC 1.1.1.343). Catalysed by 6-phosphogluconate dehydrogenase: gnd.
beta-D-Glucose 6-phosphate <=> D-Glucono-1,5-lactone 6-phosphate. beta-D-Glucose 6-phosphate + NAD+ <=> D-Glucono-1,5-lactone 6-phosphate + NADH + H+ (R10907, EC 1.1.1.363). Catalysed by glucose-6-phosphate 1-dehydrogenase: zwf.
alpha-D-Glucose 6-phosphate <=> beta-D-Fructose 6-phosphate (R02740, EC 5.3.1.9). Catalysed by transaldolase / glucose-6-phosphate isomerase: M6G65_12860.
alpha-D-Glucose 6-phosphate <=> D-Fructose 6-phosphate (R13199, EC 5.3.1.9). Catalysed by transaldolase / glucose-6-phosphate isomerase: M6G65_12860.
D-Glucose 1-phosphate <=> D-Glucose 6-phosphate (R08639, EC 5.4.2.2). Catalysed by phosphoglucomutase: M6G65_07090.
D-Glucono-1,5-lactone <=> D-Gluconic acid. D-Glucono-1,5-lactone + H2O <=> D-Gluconic acid (R01519, EC 3.1.1.17). Catalysed by gluconolactonase: M6G65_13225, M6G65_14490, M6G65_17750, M6G65_19955, M6G65_31200.
D-Gluconic acid <=> 6-Phospho-D-gluconate. ATP + D-Gluconic acid <=> ADP + 6-Phospho-D-gluconate (R01737, EC 2.7.1.12). Catalysed by gluconokinase: M6G65_22740.
D-Glucose <=> D-Glucono-1,5-lactone. D-Glucose + Ubiquinone <=> D-Glucono-1,5-lactone + Ubiquinol (R06620, EC 1.1.5.2). Catalysed by quinoprotein glucose dehydrogenase: M6G65_08475.
D-Glucose 6-phosphate <=> D-Fructose 6-phosphate (R00771, EC 5.3.1.9). Catalysed by transaldolase / glucose-6-phosphate isomerase: M6G65_12860.
D-Glucose 6-phosphate <=> 1D-myo-Inositol 3-phosphate (R07324, EC 5.5.1.4). Catalysed by myo-inositol-1-phosphate synthase: M6G65_09180, M6G65_29310.
1D-myo-Inositol 3-phosphate <=> myo-Inositol. 1D-myo-Inositol 3-phosphate + H2O <=> myo-Inositol + Orthophosphate (R01187, EC 3.1.3.25). Catalysed by myo-inositol-1(or 4)-monophosphatase: M6G65_20810, M6G65_31025.
Starch <=> D-Glucose 1-phosphate. Starch + Orthophosphate <=> Amylose + D-Glucose 1-phosphate (R02111, EC 2.4.1.1). Catalysed by 4-alpha-glucanotransferase: M6G65_08080.
Starch <=> Maltose + Dextrin. Starch <=> Dextrin + Maltose (R02112, EC 3.2.1.1, 3.2.1.133). Catalysed by cyclomaltodextrinase / maltogenic alpha-amylase / neopullulanase: M6G65_27735; maltose alpha-D-glucosyltransferase / alpha-amylase: treS (M6G65_08090), M6G65_16050.
Maltodextrin <=> Maltose. Maltodextrin + H2O <=> Maltose (R11262, EC 3.2.1.1, 3.2.1.133). Catalysed by cyclomaltodextrinase / maltogenic alpha-amylase / neopullulanase: M6G65_27735; maltose alpha-D-glucosyltransferase / alpha-amylase: treS, M6G65_16050.
1-Hydroxy-1,2-dihydrolycopene <=> 3,4-Dihydroanhydrorhodovibrin. 1-Hydroxy-1,2-dihydrolycopene + S-Adenosyl-L-methionine <=> 3,4-Dihydroanhydrorhodovibrin + S-Adenosyl-L-homocysteine (R07527, EC 2.1.1.210). Catalysed by demethylspheroidene O-methyltransferase: M6G65_16635.
3,4-Dihydroanhydrorhodovibrin <=> 3',4'-Dihydrorhodovibrin. 3,4-Dihydroanhydrorhodovibrin + H2O <=> 3',4'-Dihydrorhodovibrin (R07528, EC 4.2.1.131). Catalysed by carotenoid 1,2-hydratase: M6G65_16650.
3',4'-Dihydrorhodovibrin <=> 3,4,3',4'-Tetrahydrospirilloxanthin. 3',4'-Dihydrorhodovibrin + S-Adenosyl-L-methionine <=> 3,4,3',4'-Tetrahydrospirilloxanthin + S-Adenosyl-L-homocysteine (R07529, EC 2.1.1.210). Catalysed by demethylspheroidene O-methyltransferase: M6G65_16635.
L-Homoserine <=> O-Succinyl-L-homoserine. Succinyl-CoA + L-Homoserine <=> CoA + O-Succinyl-L-homoserine (R01777, EC 2.3.1.46). Catalysed by homoserine O-acetyltransferase/O-succinyltransferase: M6G65_04390, M6G65_19670, M6G65_25755.
O-Succinyl-L-homoserine <=> Succinate + L-Cystathionine. O-Succinyl-L-homoserine + L-Cysteine <=> L-Cystathionine + Succinate (R03260, EC 2.5.1.48). Catalysed by cystathionine gamma-synthase: metB (M6G65_24560), M6G65_30110.
Succinate <=> Succinyl-CoA. ATP + Succinate + CoA <=> ADP + Orthophosphate + Succinyl-CoA (R00405, EC 6.2.1.5). Catalysed by succinyl-CoA synthetase alpha subunit: sucD (M6G65_03605); succinyl-CoA synthetase beta subunit: sucC (M6G65_03600).
Succinate <=> Fumarate. Quinone + Succinate <=> Hydroquinone + Fumarate (R02164, EC 1.3.5.1). Catalysed by succinate dehydrogenase flavoprotein subunit: sdhA (M6G65_14030); succinate dehydrogenase iron-sulfur subunit: M6G65_14025; succinate dehydrogenase cytochrome b subunit: sdhC (M6G65_14040); succinate dehydrogenase membrane anchor subunit: sdhD (M6G65_14035).
L-Threonine <=> Glycine. L-Threonine <=> Glycine + Acetaldehyde (R00751, EC 4.1.2.48). Catalysed by threonine aldolase: M6G65_00040, M6G65_19510.
L-Threonine <=> 2-Oxobutanoate. L-Threonine <=> 2-Oxobutanoate + Ammonia (R00996, EC 4.3.1.19). Catalysed by threonine dehydratase: ilvA.
Chlorobactene <=> Hydroxychlorobactene. Chlorobactene + H2O <=> Hydroxychlorobactene (R07543, EC 4.2.1.131). Catalysed by carotenoid 1,2-hydratase: M6G65_16650.
Penicillin <=> 6-Aminopenicillanate. Penicillin + H2O <=> Carboxylate + 6-Aminopenicillanate (R02170, EC 3.5.1.11). Catalysed by penicillin G amidase: M6G65_12345.
Penicillin <=> Penicilloic acid. Penicillin + H2O <=> Penicilloic acid (R06363, EC 3.5.2.6). Catalysed by beta-lactamase class A: bla (M6G65_25375).
Aminofructose 6-phosphate <=> Iminoerythrose 4-phosphate. Aminofructose 6-phosphate + D-Ribose 5-phosphate <=> Iminoerythrose 4-phosphate + Sedoheptulose 7-phosphate (R06590, EC 2.2.1.1). Catalysed by transketolase: tkt.
4,4'-Diaponeurosporene <=> 4,4'-Diaponeurosporenic acid. 4,4'-Diaponeurosporene + 3 Reduced acceptor + 3 Oxygen <=> 4,4'-Diaponeurosporenic acid + 3 Acceptor + 4 H2O (R07654). Catalysed by diapolycopene oxygenase: crtI (M6G65_29725).
4,4'-Diapolycopene <=> 4,4'-Diapolycopenedial. 4,4'-Diapolycopene + 4 Reduced acceptor + 4 Oxygen <=> 4,4'-Diapolycopenedial + 4 Acceptor + 6 H2O (R09671, EC 1.14.99.44). Catalysed by diapolycopene oxygenase: crtI.
AMP <=> ADP. ATP + AMP <=> 2 ADP (R00127, EC 2.7.4.3). Catalysed by adenylate kinase: M6G65_11970.
IMP <=> 1-(5'-Phosphoribosyl)-5-formamido-4-imidazolecarboxamide. IMP + H2O <=> 1-(5'-Phosphoribosyl)-5-formamido-4-imidazolecarboxamide (R01127, EC 3.5.4.10). Catalysed by phosphoribosylaminoimidazolecarboxamide formyltransferase / IMP cyclohydrolase: purH (M6G65_19235).
IMP <=> Xanthosine 5'-phosphate. IMP + NAD+ + H2O <=> Xanthosine 5'-phosphate + NADH + H+ (R01130, EC 1.1.1.205). Catalysed by IMP dehydrogenase: guaB (M6G65_00450).
Xanthosine 5'-phosphate <=> Xanthine. Xanthosine 5'-phosphate + Diphosphate <=> Xanthine + 5-Phospho-alpha-D-ribose 1-diphosphate (R02142, EC 2.4.2.8). Catalysed by hypoxanthine phosphoribosyltransferase: hpt (M6G65_26360).
Xanthosine 5'-phosphate <=> Xanthosine. Xanthosine 5'-phosphate + H2O <=> Xanthosine + Orthophosphate (R02719, EC 3.1.3.5). Catalysed by 5'/3'-nucleotidase: surE (M6G65_12725).
Xanthosine <=> Xanthine. Xanthosine + Orthophosphate <=> Xanthine + alpha-D-Ribose 1-phosphate (R02297, EC 2.4.2.1). Catalysed by purine-nucleoside phosphorylase: M6G65_28440.
L-Asparagine <=> L-Aspartate. L-Asparagine + H2O <=> L-Aspartate + Ammonia (R00485, EC 3.5.1.1, 3.5.1.38). Catalysed by L-asparaginase: M6G65_26485; glutamin-(asparagin-)ase: M6G65_31390.
Sulfate <=> Adenylyl sulfate. ATP + Sulfate <=> Diphosphate + Adenylyl sulfate (R00529, EC 2.7.7.4). Catalysed by sulfate adenylyltransferase subunit 1: cysN (M6G65_06085); sulfate adenylyltransferase subunit 2: cysD (M6G65_06090).
L-Asparagine <=> L-Aspartate. ATP + L-Aspartate + L-Glutamine + H2O <=> AMP + Diphosphate + L-Asparagine + L-Glutamate (R00578, EC 6.3.5.4). Catalysed by asparagine synthase (glutamine-hydrolysing): M6G65_32325.
N-Acetylornithine <=> L-Ornithine. N-Acetylornithine + H2O <=> Acetate + L-Ornithine (R00669, EC 3.5.1.16). Catalysed by acetylornithine deacetylase: M6G65_05850, argE (M6G65_08365), argE (M6G65_12900).
5-Phosphoribosylamine <=> 5-Phospho-alpha-D-ribose 1-diphosphate. 5-Phosphoribosylamine + Diphosphate + L-Glutamate <=> L-Glutamine + 5-Phospho-alpha-D-ribose 1-diphosphate + H2O (R01072, EC 2.4.2.14). Catalysed by amidophosphoribosyltransferase: purF (M6G65_28585).
L-Leucine <=> 4-Methyl-2-oxopentanoate. L-Leucine + 2-Oxoglutarate <=> 4-Methyl-2-oxopentanoate + L-Glutamate (R01090, EC 2.6.1.42). Catalysed by branched-chain amino acid aminotransferase: M6G65_19260.
Butanoyl-CoA <=> Crotonoyl-CoA. Butanoyl-CoA + FAD <=> FADH2 + Crotonoyl-CoA (R01175, EC 1.3.8.7). Catalysed by acyl-CoA dehydrogenase: M6G65_00310, M6G65_04685, M6G65_16780.
Phenyllactate <=> Phenylpyruvate. Phenyllactate + NAD+ <=> Phenylpyruvate + NADH + H+ (R01370, EC 1.1.1.237). Catalysed by hydroxycarboxylate dehydrogenase B: M6G65_32955.
Phenyllactate <=> Phenylpyruvate. Phenyllactate + NADP+ <=> Phenylpyruvate + NADPH + H+ (R01371, EC 1.1.1.237). Catalysed by hydroxycarboxylate dehydrogenase B: M6G65_32955.
alpha-D-Glucose <=> beta-D-Glucose (R01602, EC 5.1.3.3). Catalysed by aldose 1-epimerase: M6G65_09120, M6G65_25560.
Apo-[acyl-carrier protein] <=> Acyl-carrier protein. CoA + Apo-[acyl-carrier protein] <=> Adenosine 3',5'-bisphosphate + Acyl-carrier protein (R01625, EC 2.7.8.7). Catalysed by holo-[acyl-carrier protein] synthase: acpS (M6G65_31240).
(S)-3-Hydroxybutanoyl-CoA <=> Acetoacetyl-CoA. (S)-3-Hydroxybutanoyl-CoA + NAD+ <=> Acetoacetyl-CoA + NADH + H+ (R01975, EC 1.1.1.35). Catalysed by 3-hydroxyacyl-CoA dehydrogenase / enoyl-CoA hydratase / 3-hydroxybutyryl-CoA epimerase: M6G65_00025.
N-Acetylornithine <=> N-Acetyl-L-glutamate 5-semialdehyde. N-Acetylornithine + 2-Oxoglutarate <=> N-Acetyl-L-glutamate 5-semialdehyde + L-Glutamate (R02283, EC 2.6.1.11). Catalysed by acetylornithine/N-succinyldiaminopimelate aminotransferase: M6G65_02455.
(S)-3-Hydroxybutanoyl-CoA <=> Crotonoyl-CoA. (S)-3-Hydroxybutanoyl-CoA <=> Crotonoyl-CoA + H2O (R03026, EC 4.2.1.17). Catalysed by enoyl-CoA hydratase: M6G65_22795; 3-hydroxyacyl-CoA dehydrogenase / enoyl-CoA hydratase / 3-hydroxybutyryl-CoA epimerase: M6G65_00025.
(S)-2-Methylbutanoyl-CoA <=> 2-Methylbut-2-enoyl-CoA. (S)-2-Methylbutanoyl-CoA + Acceptor <=> 2-Methylbut-2-enoyl-CoA + Reduced acceptor (R03172, EC 1.3.8.7). Catalysed by acyl-CoA dehydrogenase: M6G65_00310, M6G65_04685, M6G65_16780.
Links (S)-2-Methylbutanoyl-CoA and CoA. (S)-2-Methylbutanoyl-CoA + Enzyme N6-(dihydrolipoyl)lysine <=> CoA + [Dihydrolipoyllysine-residue (2-methylpropanoyl)transferase] S-(2-methylbutanoyl)dihydrolipoyllysine (R03174, EC 2.3.1.168). Catalysed by 2-oxoisovalerate dehydrogenase E2 component (dihydrolipoyl transacylase): M6G65_24380.
(R)-3-(4-Hydroxyphenyl)lactate <=> 3-(4-Hydroxyphenyl)pyruvate. (R)-3-(4-Hydroxyphenyl)lactate + NAD+ <=> 3-(4-Hydroxyphenyl)pyruvate + NADH + H+ (R03337, EC 1.1.1.237). Catalysed by hydroxycarboxylate dehydrogenase B: M6G65_32955.
(R)-3-(4-Hydroxyphenyl)lactate <=> 3-(4-Hydroxyphenyl)pyruvate. (R)-3-(4-Hydroxyphenyl)lactate + NADP+ <=> 3-(4-Hydroxyphenyl)pyruvate + NADPH + H+ (R03339, EC 1.1.1.237). Catalysed by hydroxycarboxylate dehydrogenase B: M6G65_32955.
(S,S)-Butane-2,3-diol <=> (S)-Acetoin. (S,S)-Butane-2,3-diol + NAD+ <=> (S)-Acetoin + NADH + H+ (R03707, EC 1.1.1.76). Catalysed by meso-butanediol dehydrogenase / (S,S)-butanediol dehydrogenase / diacetyl reductase: M6G65_26690.
5-Phosphoribosylamine <=> 5'-Phosphoribosylglycinamide. ATP + 5-Phosphoribosylamine + Glycine <=> ADP + Orthophosphate + 5'-Phosphoribosylglycinamide (R04144, EC 6.3.4.13). Catalysed by phosphoribosylamine---glycine ligase: purD (M6G65_08495).
5'-Phosphoribosylglycinamide <=> 5'-Phosphoribosyl-N-formylglycinamide. 10-Formyltetrahydrofolate + 5'-Phosphoribosylglycinamide <=> Tetrahydrofolate + 5'-Phosphoribosyl-N-formylglycinamide (R04325, EC 2.1.2.2). Catalysed by phosphoribosylglycinamide formyltransferase 1: purN (M6G65_13865).
5'-Phosphoribosyl-N-formylglycinamide <=> 2-(Formamido)-N1-(5'-phosphoribosyl)acetamidine. ATP + 5'-Phosphoribosyl-N-formylglycinamide + L-Glutamine + H2O <=> ADP + Orthophosphate + 2-(Formamido)-N1-(5'-phosphoribosyl)acetamidine + L-Glutamate (R04463, EC 6.3.5.3). Catalysed by phosphoribosylformylglycinamidine synthase subunit PurS: purS (M6G65_24855); phosphoribosylformylglycinamidine synthase subunit PurQ / glutaminase: purQ; phosphoribosylformylglycinamidine synthase subunit PurL: purL (M6G65_10485).
2-(Formamido)-N1-(5'-phosphoribosyl)acetamidine <=> Aminoimidazole ribotide. ATP + 2-(Formamido)-N1-(5'-phosphoribosyl)acetamidine <=> ADP + Orthophosphate + Aminoimidazole ribotide (R04208, EC 6.3.3.1). Catalysed by phosphoribosylformylglycinamidine cyclo-ligase: purM (M6G65_13860).
Aminoimidazole ribotide <=> 5-Carboxyamino-1-(5-phospho-D-ribosyl)imidazole. ATP + Aminoimidazole ribotide + HCO3- <=> ADP + Orthophosphate + 5-Carboxyamino-1-(5-phospho-D-ribosyl)imidazole (R07404, EC 6.3.4.18). Catalysed by 5-(carboxyamino)imidazole ribonucleotide synthase: M6G65_05770.
5-Carboxyamino-1-(5-phospho-D-ribosyl)imidazole <=> 1-(5-Phospho-D-ribosyl)-5-amino-4-imidazolecarboxylate (R07405, EC 5.4.99.18). Catalysed by 5-(carboxyamino)imidazole ribonucleotide mutase: purE (M6G65_05775).
1-(5-Phospho-D-ribosyl)-5-amino-4-imidazolecarboxylate <=> 1-(5'-Phosphoribosyl)-5-amino-4-(N-succinocarboxamide)-imidazole. ATP + 1-(5-Phospho-D-ribosyl)-5-amino-4-imidazolecarboxylate + L-Aspartate <=> ADP + Orthophosphate + 1-(5'-Phosphoribosyl)-5-amino-4-(N-succinocarboxamide)-imidazole (R04591, EC 6.3.2.6). Catalysed by phosphoribosylaminoimidazole-succinocarboxamide synthase: M6G65_20710.
1-(5'-Phosphoribosyl)-5-amino-4-(N-succinocarboxamide)-imidazole <=> 1-(5'-Phosphoribosyl)-5-amino-4-imidazolecarboxamide. 1-(5'-Phosphoribosyl)-5-amino-4-(N-succinocarboxamide)-imidazole <=> Fumarate + 1-(5'-Phosphoribosyl)-5-amino-4-imidazolecarboxamide (R04559, EC 4.3.2.2). Catalysed by adenylosuccinate lyase: purB (M6G65_18795).
1-(5'-Phosphoribosyl)-5-amino-4-imidazolecarboxamide <=> 1-(5'-Phosphoribosyl)-5-formamido-4-imidazolecarboxamide. 10-Formyltetrahydrofolate + 1-(5'-Phosphoribosyl)-5-amino-4-imidazolecarboxamide <=> Tetrahydrofolate + 1-(5'-Phosphoribosyl)-5-formamido-4-imidazolecarboxamide (R04560, EC 2.1.2.3). Catalysed by phosphoribosylaminoimidazolecarboxamide formyltransferase / IMP cyclohydrolase: purH.
(2S,3S)-3-Hydroxy-2-methylbutanoyl-CoA <=> 2-Methylacetoacetyl-CoA. (2S,3S)-3-Hydroxy-2-methylbutanoyl-CoA + NAD+ <=> 2-Methylacetoacetyl-CoA + NADH + H+ (R04203, EC 1.1.1.35). Catalysed by 3-hydroxyacyl-CoA dehydrogenase / enoyl-CoA hydratase / 3-hydroxybutyryl-CoA epimerase: M6G65_00025.
(2S,3S)-3-Hydroxy-2-methylbutanoyl-CoA <=> 2-Methylbut-2-enoyl-CoA. (2S,3S)-3-Hydroxy-2-methylbutanoyl-CoA <=> 2-Methylbut-2-enoyl-CoA + H2O (R04204, EC 4.2.1.17). Catalysed by enoyl-CoA hydratase: M6G65_22795; 3-hydroxyacyl-CoA dehydrogenase / enoyl-CoA hydratase / 3-hydroxybutyryl-CoA epimerase: M6G65_00025.
2-Octaprenyl-6-methoxy-1,4-benzoquinone <=> 2-Octaprenyl-3-methyl-6-methoxy-1,4-benzoquinone. 2-Octaprenyl-6-methoxy-1,4-benzoquinone + S-Adenosyl-L-methionine <=> 2-Octaprenyl-3-methyl-6-methoxy-1,4-benzoquinone + S-Adenosyl-L-homocysteine (R04990). Catalysed by demethylmenaquinone methyltransferase / 2-methoxy-6-polyprenyl-1,4-benzoquinol methylase: ubiE.
2-Octaprenyl-3-methyl-5-hydroxy-6-methoxy-1,4-benzoquinone <=> Ubiquinone-8. 2-Octaprenyl-3-methyl-5-hydroxy-6-methoxy-1,4-benzoquinone + S-Adenosyl-L-methionine <=> Ubiquinone-8 + S-Adenosyl-L-homocysteine (R05614, EC 2.1.1.64). Catalysed by 2-polyprenyl-6-hydroxyphenyl methylase / 3-demethylubiquinone-9 3-methyltransferase: ubiG.
Chlorophyllide <=> Protochlorophyllide. Chlorophyllide + Oxidized ferredoxin + 2 ADP + 2 Orthophosphate <=> Protochlorophyllide + Reduced ferredoxin + 2 ATP + 2 H2O (R06282, EC 1.3.7.7). Catalysed by light-independent protochlorophyllide reductase subunit L: bchL (M6G65_04555); light-independent protochlorophyllide reductase subunit N: M6G65_04540; light-independent protochlorophyllide reductase subunit B: bchB (M6G65_04545).
Chlorophyllide <=> Chlorophyll a. Chlorophyllide + Phytyl diphosphate <=> Chlorophyll a + Diphosphate (R06284, EC 2.5.1.62). Catalysed by chlorophyll/bacteriochlorophyll a synthase: chlG (M6G65_04520).
Chlorophyllide b <=> Chlorophyll b. Chlorophyllide b + Phytyl diphosphate <=> Chlorophyll b + Diphosphate (R09067, EC 2.5.1.62). Catalysed by chlorophyll/bacteriochlorophyll a synthase: chlG.
Chlorophyllide <=> 3-Vinylbacteriochlorophyllide a. Chlorophyllide + 2 Reduced ferredoxin + ATP + H2O + 2 H+ <=> 3-Vinylbacteriochlorophyllide a + 2 Oxidized ferredoxin + ADP + Orthophosphate (R09053, EC 1.3.7.15). Catalysed by 3,8-divinyl chlorophyllide a/chlorophyllide a reductase subunit X: M6G65_16625; 3,8-divinyl chlorophyllide a/chlorophyllide a reductase subunit Y: bchY (M6G65_16620); 3,8-divinyl chlorophyllide a/chlorophyllide a reductase subunit Z: bchZ (M6G65_16615).
3-Vinylbacteriochlorophyllide a <=> 3-Hydroxyethylbacteriochlorophyllide a. 3-Vinylbacteriochlorophyllide a + H2O <=> 3-Hydroxyethylbacteriochlorophyllide a (R09054, EC 4.2.1.165). Catalysed by 3-vinyl bacteriochlorophyllide hydratase: bchF (M6G65_04535).
3-Hydroxyethylbacteriochlorophyllide a <=> Bacteriochlorophyllide a. 3-Hydroxyethylbacteriochlorophyllide a + NAD+ <=> Bacteriochlorophyllide a + NADH + H+ (R09055, EC 1.1.1.396). Catalysed by bacteriochlorophyllide a dehydrogenase: bchC (M6G65_16630).
Bacteriochlorophyllide a <=> Geranylgeranyl bacteriochlorophyllide a. Geranylgeranyl diphosphate + Bacteriochlorophyllide a <=> Geranylgeranyl bacteriochlorophyllide a + Diphosphate (R11514, EC 2.5.1.133). Catalysed by chlorophyll/bacteriochlorophyll a synthase: chlG.
Chlorophyllide <=> 3-Hydroxyethylchlorophyllide a. Chlorophyllide + H2O <=> 3-Hydroxyethylchlorophyllide a (R09059, EC 4.2.1.165). Catalysed by 3-vinyl bacteriochlorophyllide hydratase: bchF.
3-Hydroxyethylchlorophyllide a <=> 3-Hydroxyethylbacteriochlorophyllide a. 3-Hydroxyethylchlorophyllide a + 2 Reduced ferredoxin + ATP + H2O + 2 H+ <=> 3-Hydroxyethylbacteriochlorophyllide a + 2 Oxidized ferredoxin + ADP + Orthophosphate (R09060, EC 1.3.7.15). Catalysed by 3,8-divinyl chlorophyllide a/chlorophyllide a reductase subunit X: M6G65_16625; 3,8-divinyl chlorophyllide a/chlorophyllide a reductase subunit Y: bchY; 3,8-divinyl chlorophyllide a/chlorophyllide a reductase subunit Z: bchZ.
Diplopterol <=> Squalene. Squalene + H2O <=> Diplopterol (R07323, EC 4.2.1.129). Catalysed by squalene-hopene/tetraprenyl-beta-curcumene cyclase: shc (M6G65_20525).
meso-2,3-Butanediol <=> (R)-Acetoin. meso-2,3-Butanediol + NAD+ <=> (R)-Acetoin + NADH + H+ (R10505, EC 1.1.1.-). Catalysed by meso-butanediol dehydrogenase / (S,S)-butanediol dehydrogenase / diacetyl reductase: M6G65_26690.
Bacteriochlorophyll a <=> Geranylgeranyl bacteriochlorophyllide a. Bacteriochlorophyll a + 3 NADP+ <=> Geranylgeranyl bacteriochlorophyllide a + 3 NADPH + 3 H+ (R11226, EC 1.3.1.111). Catalysed by geranylgeranyl diphosphate/geranylgeranyl-bacteriochlorophyllide a reductase: M6G65_04510.
UDP-glucose <=> D-Glucose 1-phosphate. UTP + D-Glucose 1-phosphate <=> Diphosphate + UDP-glucose (R00289, EC 2.7.7.9). Catalysed by UTP--glucose-1-phosphate uridylyltransferase: M6G65_00195.
UDP-glucose <=> Amylose. UDP-glucose + Amylose <=> UDP + Amylose (R00292, EC 2.4.1.11). Catalysed by glycogen synthase: M6G65_29340.
D-Fructose <=> D-Fructose 6-phosphate. ATP + D-Fructose <=> ADP + D-Fructose 6-phosphate (R00760, EC 2.7.1.4). Catalysed by fructokinase: M6G65_11605.
Sucrose <=> D-Fructose. Sucrose + H2O <=> D-Fructose + D-Glucose (R00801, EC 3.2.1.20). Catalysed by alpha-glucosidase: M6G65_08105.
UDP-glucose <=> alpha,alpha'-Trehalose 6-phosphate. UDP-glucose + alpha-D-Glucose 6-phosphate <=> UDP + alpha,alpha'-Trehalose 6-phosphate (R02737, EC 2.4.1.15). Catalysed by trehalose 6-phosphate synthase: M6G65_08065.
alpha,alpha'-Trehalose 6-phosphate <=> alpha,alpha-Trehalose. alpha,alpha'-Trehalose 6-phosphate + H2O <=> alpha,alpha-Trehalose + Orthophosphate (R02778, EC 3.1.3.12). Catalysed by trehalose 6-phosphate phosphatase: otsB (M6G65_19740).
(S)-3-Methyl-2-oxopentanoic acid + Enzyme N6-(lipoyl)lysine <=> [Dihydrolipoyllysine-residue (2-methylpropanoyl)transferase] S-(2-methylbutanoyl)dihydrolipoyllysine + CO2 (R04225, EC 1.2.4.4). Catalysed by 2-oxoisovalerate dehydrogenase E1 component subunit alpha: M6G65_24370; 2-oxoisovalerate dehydrogenase E1 component subunit beta: M6G65_24375.
Prephytoene diphosphate <=> all-trans-Phytoene + Diphosphate (R07270, EC 2.5.1.32). Catalysed by 15-cis-phytoene synthase: M6G65_12715, M6G65_16735.
Enzyme N6-(dihydrolipoyl)lysine + NAD+ <=> Enzyme N6-(lipoyl)lysine + NADH + H+ (R07618, EC 1.8.1.4). Catalysed by dihydrolipoyl dehydrogenase: lpdA, M6G65_29000.

## Other genes on the map
M6G65_09020: lysine N(6)-hydroxylase/L-ornithine N(5)-oxygenase family protein [K10531; EC 1.14.13.195, 1.14.13.196]

This pathway is Biosynthesis of secondary metabolites - Methylobacterium tardum.
KEGG pathway mtad01110

## Modules complete in this genome
Valine/isoleucine biosynthesis, pyruvate => valine / 2-oxobutanoate => isoleucine (M00019)
Cysteine biosynthesis, serine => cysteine (M00021)
Shikimate pathway, phosphoenolpyruvate + erythrose-4P => chorismate (M00022)
Histidine biosynthesis, PRPP => histidine (M00026)
Threonine biosynthesis, aspartate => homoserine => threonine (M00018)
Lycopene biosynthesis, geranylgeranyl-PP => lycopene (M00097)
Leucine biosynthesis, 2-oxoisovalerate => 2-oxoisocaproate (M00432)
dTDP-L-Rha biosynthesis, Glc-1P => dTDP-L-Rha (M00793)
